A KEGG organism pathway
Organism: Pyrococcus abyssi (Prokaryotes > Archaea > Methanobacteriota > Pyrococcus)
Projected from a reference pathway through KEGG orthologs, so not all of it need apply to this organism.

## Reaction sequence 1 (genes listed for only part of it)
(1) Sulfate => Adenylyl sulfate. ATP + Sulfate <=> Diphosphate + Adenylyl sulfate (R00529, EC 2.7.7.4). Catalysed by sulfate adenylyltransferase: PAB1595.
(2) Adenylyl sulfate => 3'-Phosphoadenylyl sulfate. ATP + Adenylyl sulfate <=> ADP + 3'-Phosphoadenylyl sulfate (R00509, EC 2.7.1.25). Catalysed by adenylylsulfate kinase: cysC (PAB0781).
(3) 3'-Phosphoadenylyl sulfate => Sulfite. Thioredoxin + 3'-Phosphoadenylyl sulfate <=> Thioredoxin disulfide + Sulfite + Adenosine 3',5'-bisphosphate (R02021, EC 1.8.4.8). Catalysed by phosphoadenosine phosphosulfate reductase: PAB0168.
(4) Sulfite => Hydrogen sulfide. Reaction R00858 or R00859. No gene is listed for this step.

## Further reactions
- Links Hydrogen sulfide and Sulfur. Hydrogen sulfide + NAD+ <=> Sulfur + NADH + H+ (R10419, EC 1.8.1.18). Catalysed by CoA-dependent NAD(P)H sulfur oxidoreductase: noxA-1 (PAB0936).
- Links Hydrogen sulfide and Sulfur. Hydrogen sulfide + NADP+ <=> Sulfur + NADPH + H+ (R10438, EC 1.8.1.18). Catalysed by CoA-dependent NAD(P)H sulfur oxidoreductase: noxA-1.

This pathway is Sulfur cycle - Pyrococcus abyssi.
KEGG pathway pab01320
Class: Pathway map

Sulfur is one of the six most common chemical elements CHNOPS that constitute living organisms. This map shows a biogeochemical cycle of sulfur compounds and how different microorganisms are responsible for chemical transformations under different environments including atmospheric, hydrospheric and lithospheric environments. Details of chemical reactions and responsible enzymes are shown in map00920 for Sulfur metabolism. Here chemical transformations are represented by KEGG modules, including sulfur reduction from elemental sulfur to hydrogen sulfide by sulfur-reducing bacteria and archaea, sulfide oxidation from hydrogen sulfide to elemental sulfur by sulfur-oxidizing phototrophs, sulfur oxidataion from thiosulfate to sulfate by sulfur-oxidizing chemotrophs, dissimilatory sulfate reduction by sulfate-reducing bacteria and archaea, and assimilatory sulfate reduction by both prokaryotes and eukaryotes excluding animals.

## Modules complete in this genome
- Sulfur reduction, sulfur => sulfide (M00986)
